A KEGG organism pathway
Organism: Enterobacteriaceae bacterium bta3-1 (Prokaryotes > Bacteria > Enterobacteria > unclassified Enterobacteriaceae)
Derived from the reference map by orthology, which does not show that the pathway is active here.
Only part of this genome's gene assignments is listed here.

Reaction sequence 1:
1. Pyruvate + Thiamin diphosphate => 2-(alpha-Hydroxyethyl)thiamine diphosphate. Pyruvate + Thiamin diphosphate <=> 2-(alpha-Hydroxyethyl)thiamine diphosphate + CO2 (R00014, EC 1.2.4.1). Catalysed by pyruvate dehydrogenase E1 component: F652_2550.
2. 2-(alpha-Hydroxyethyl)thiamine diphosphate + Enzyme N6-(lipoyl)lysine <=> [Dihydrolipoyllysine-residue acetyltransferase] S-acetyldihydrolipoyllysine + Thiamin diphosphate (R03270, EC 1.2.4.1). Catalysed by pyruvate dehydrogenase E1 component: F652_2550.
3. [Dihydrolipoyllysine-residue acetyltransferase] S-acetyldihydrolipoyllysine => Acetyl-CoA + Enzyme N6-(dihydrolipoyl)lysine. Acetyl-CoA + Enzyme N6-(dihydrolipoyl)lysine <=> CoA + [Dihydrolipoyllysine-residue acetyltransferase] S-acetyldihydrolipoyllysine (R02569, EC 2.3.1.12). Catalysed by pyruvate dehydrogenase E2 component (dihydrolipoyllysine-residue acetyltransferase): F652_2549.
* Alternative to steps 1-3: Pyruvate => Acetyl-CoA. Pyruvate + CoA + NAD+ <=> Acetyl-CoA + CO2 + NADH + H+ (R00209, EC 1.2.1.104). Catalysed by pyruvate dehydrogenase E1 component: F652_2550; dihydrolipoyl dehydrogenase: F652_2548, F652_3524; pyruvate dehydrogenase E2 component (dihydrolipoyllysine-residue acetyltransferase): F652_2549. Alternatively: 2 Reduced ferredoxin + Acetyl-CoA + CO2 + 2 H+ <=> 2 Oxidized ferredoxin + Pyruvate + CoA (R01196, EC 1.2.7.1). Catalysed by pyruvate-ferredoxin/flavodoxin oxidoreductase: F652_1237. Alternatively: Pyruvate + CoA + Oxidized flavodoxin <=> Acetyl-CoA + CO2 + Reduced flavodoxin (R10866, EC 1.2.8.1). Catalysed by pyruvate-ferredoxin/flavodoxin oxidoreductase: F652_1237.
4. Enzyme N6-(dihydrolipoyl)lysine <=> Enzyme N6-(lipoyl)lysine. Enzyme N6-(dihydrolipoyl)lysine + NAD+ <=> Enzyme N6-(lipoyl)lysine + NADH + H+ (R07618, EC 1.8.1.4). Catalysed by dihydrolipoyl dehydrogenase: F652_2548, F652_3524.

Reaction sequence 2:
1. Octanoyl-[acp] => [Lipoyl-carrier protein E2]-N6-octanoyl-L-lysine. Octanoyl-[acp] + Lipoyl-carrier protein E2 <=> [Lipoyl-carrier protein E2]-N6-octanoyl-L-lysine + Acyl-carrier protein (R12427, EC 2.3.1.181). Catalysed by lipoyl(octanoyl) transferase: F652_319.
2. [Lipoyl-carrier protein E2]-N6-octanoyl-L-lysine => Enzyme N6-(dihydrolipoyl)lysine. [Lipoyl-carrier protein E2]-N6-octanoyl-L-lysine + [Fe-S] cluster scaffold protein carrying a [4Fe-4S]2+ cluster + 2 S-Adenosyl-L-methionine + 2 Reduced [2Fe-2S] ferredoxin + 8 H+ <=> Enzyme N6-(dihydrolipoyl)lysine + [Fe-S] cluster scaffold protein + 2 Hydrogen sulfide + 4 Fe2+ + 2 L-Methionine + 2 5'-Deoxyadenosine + 2 Oxidized [2Fe-2S] ferredoxin (R12423, EC 2.8.1.8). Catalysed by lipoyl synthase: F652_318.
3. From the substrate of step 1: Octanoyl-[acp] => [Glycine cleavage system H]-N6-octanoyl-L-lysine. Octanoyl-[acp] + Glycine cleavage system H <=> [Glycine cleavage system H]-N6-octanoyl-L-lysine + Acyl-carrier protein (R12428, EC 2.3.1.181). Catalysed by lipoyl(octanoyl) transferase: F652_319.
4. [Glycine cleavage system H]-N6-octanoyl-L-lysine => Dihydrolipoylprotein. [Glycine cleavage system H]-N6-octanoyl-L-lysine + [Fe-S] cluster scaffold protein carrying a [4Fe-4S]2+ cluster + 2 S-Adenosyl-L-methionine + 2 Reduced [2Fe-2S] ferredoxin + 8 H+ <=> Dihydrolipoylprotein + [Fe-S] cluster scaffold protein + 2 Hydrogen sulfide + 4 Fe2+ + 2 L-Methionine + 2 5'-Deoxyadenosine + 2 Oxidized [2Fe-2S] ferredoxin (R12424, EC 2.8.1.8). Catalysed by lipoyl synthase: F652_318.

Reaction sequence 3:
1. Glycine + Lipoylprotein <=> [Protein]-S8-aminomethyldihydrolipoyllysine + CO2 (R03425, EC 1.4.4.2). Catalysed by glycine cleavage system P protein (glycine dehydrogenase): F652_4147.
2. [Protein]-S8-aminomethyldihydrolipoyllysine + Tetrahydrofolate <=> Dihydrolipoylprotein + 5,10-Methylenetetrahydrofolate + Ammonia (R04125, EC 2.1.2.10). Catalysed by glycine cleavage system T protein (aminomethyltransferase): F652_4145.
3. Dihydrolipoylprotein <=> Lipoylprotein. Dihydrolipoylprotein + NAD+ <=> Lipoylprotein + NADH + H+ (R03815, EC 1.8.1.4). Catalysed by dihydrolipoyl dehydrogenase: F652_2548, F652_3524.
4. From the substrate of step 2: Glycine + Tetrahydrofolate => Ammonia + 5,10-Methylenetetrahydrofolate. Glycine + Tetrahydrofolate + NAD+ <=> 5,10-Methylenetetrahydrofolate + Ammonia + CO2 + NADH + H+ (R01221, EC 1.4.1.27). Catalysed by glycine cleavage system P protein (glycine dehydrogenase): F652_4147; dihydrolipoyl dehydrogenase: F652_2548, F652_3524; glycine cleavage system T protein (aminomethyltransferase): F652_4145; glycine cleavage system H protein: F652_4146.

Further reactions:
* 2-Oxoglutarate + Thiamin diphosphate => 3-Carboxy-1-hydroxypropyl-ThPP. 2-Oxoglutarate + Thiamin diphosphate <=> 3-Carboxy-1-hydroxypropyl-ThPP + CO2 (R00621, EC 1.2.4.2). Catalysed by 2-oxoglutarate dehydrogenase E1 component: F652_387.
* 3-Carboxy-1-hydroxypropyl-ThPP + Enzyme N6-(lipoyl)lysine <=> [Dihydrolipoyllysine-residue succinyltransferase] S-succinyldihydrolipoyllysine + Thiamin diphosphate (R03316, EC 1.2.4.2). Catalysed by 2-oxoglutarate dehydrogenase E1 component: F652_387.
* [Dihydrolipoyllysine-residue succinyltransferase] S-glutaryldihydrolipoyllysine => Enzyme N6-(dihydrolipoyl)lysine + Glutaryl-CoA. Glutaryl-CoA + Enzyme N6-(dihydrolipoyl)lysine <=> CoA + [Dihydrolipoyllysine-residue succinyltransferase] S-glutaryldihydrolipoyllysine (R02571, EC 2.3.1.61). Catalysed by 2-oxoglutarate dehydrogenase E2 component (dihydrolipoamide succinyltransferase): F652_388.
* [Dihydrolipoyllysine-residue succinyltransferase] S-succinyldihydrolipoyllysine => Succinyl-CoA + Enzyme N6-(dihydrolipoyl)lysine. Succinyl-CoA + Enzyme N6-(dihydrolipoyl)lysine <=> CoA + [Dihydrolipoyllysine-residue succinyltransferase] S-succinyldihydrolipoyllysine (R02570, EC 2.3.1.61). Catalysed by 2-oxoglutarate dehydrogenase E2 component (dihydrolipoamide succinyltransferase): F652_388.

Name of this pathway: Lipoic acid metabolism - Enterobacteriaceae bacterium bta3-1
KEGG pathway ebb00785
Class: Metabolism > Metabolism of cofactors and vitamins

Modules complete in this genome:
* Glycine cleavage system (M00621)
* Pyruvate oxidation, pyruvate => acetyl-CoA (M00307)
* Lipoic acid biosynthesis, plants and bacteria, octanoyl-ACP => dihydrolipoyl-E2/H (M00881)
